One subsystem of bin1 (pavan-kumar-s/community_modelling), a genome-scale metabolic model of an organism or community that the file does not name: 5 reactions and 17 genes.

reaction | equation | compartment | EC | gene rule | PMID
Protocatechuate:oxygen 3,4-oxidoreductase (decyclizing) | O2 + Protocatechuate => 2 H+ + 3-Carboxy-cis,cis-muconate | cytosol | 1.13.11.3 | NODE_1_863933_863316 and NODE_1_864640_863954 | -
3-oxoadipate:NAD+ oxidoreductase | H+ + NADH + Maleylacetate => NAD + 3-Oxoadipate | cytosol | 1.3.1.32 | NODE_1_898772_900193 or NODE_1_812523_814019 or NODE_1_903812_902646 or NODE_1_1200312_1198930 or NODE_11_68682_67147 or NODE_18_38505_39989 or NODE_18_48292_49734 or NODE_2_64478_62970 or NODE_2_403450_401999 or NODE_2_480556_482028 or NODE_3_359885_358416 or NODE_3_333738_335219 or NODE_3_53816_52359 or NODE_5_69304_67850 or NODE_5_43760_45118 | -
3-oxoadipate:NADP+ oxidoreductase | H+ + NADPH + Maleylacetate => NADP + 3-Oxoadipate | cytosol | 1.3.1.32 | NODE_1_898772_900193 or NODE_1_812523_814019 or NODE_1_903812_902646 or NODE_1_1200312_1198930 or NODE_11_68682_67147 or NODE_18_38505_39989 or NODE_18_48292_49734 or NODE_2_64478_62970 or NODE_2_403450_401999 or NODE_2_480556_482028 or NODE_3_359885_358416 or NODE_3_333738_335219 or NODE_3_53816_52359 or NODE_5_69304_67850 or NODE_5_43760_45118 | -
Gallate:oxygen 3,4-oxidoreductase (decyclizing) | O2 + Gallate => H2O + H+ + 2-Pyrone-4,6-dicarboxylate | cytosol | 1.13.11.3 | NODE_1_863933_863316 and NODE_1_864640_863954 | -
maleylacetate reductase | H+ + NADH + 5-Methylmaleylacetate => NAD + 2-Methyl-3-oxoadipate | cytosol | 1.3.1.32 | NODE_1_898772_900193 or NODE_1_812523_814019 or NODE_1_903812_902646 or NODE_1_1200312_1198930 or NODE_11_68682_67147 or NODE_18_38505_39989 or NODE_18_48292_49734 or NODE_2_64478_62970 or NODE_2_403450_401999 or NODE_2_480556_482028 or NODE_3_359885_358416 or NODE_3_333738_335219 or NODE_3_53816_52359 or NODE_5_69304_67850 or NODE_5_43760_45118 | -

Subsystem: 4-sulfocatechol degradation